One subsystem of 486.156 (emmamglass/ProbioticsAndWomensHealth), a genome-scale metabolic model of Neisseria lactamica: 42 reactions.
The model file names no subsystems; reactions are grouped by the subsystem or pathway that their identifiers have in BiGG, VMH, KEGG or MetaCyc, so a group may be only a fragment of its pathway.

reaction | equation | compartment | EC | gene rule | PMID
thiamine transport via ABC system (periplasm) | H2O [extracellular] + Thiamin [extracellular] + ATP [cytosol] → ADP [cytosol] + Phosphate [cytosol] + H+ [cytosol] + Thiamin [cytosol] | several | 7.6.2.p | - | -
cytidine transport via diffusion (extracellular to periplasm) | Cytidine [extracellular] ⇌ Cytidine [cytosol] | several | - | - | -
Folate Transport (Plasma Membrane) | Folate [extracellular] ⇌ Folate [cytosol] | several | - | - | -
Nonpolar-Amino-Acid-Transporting Atpase | L-Tryptophan [extracellular] + H2O [extracellular] + ATP [cytosol] → ADP [cytosol] + Phosphate [cytosol] + L-Tryptophan [cytosol] + H+ [cytosol] | several | 3.6.3.22 | - | -
D-fructose transport via PEP:Pyr PTS (periplasm) | D-Fructose [extracellular] + Phosphoenolpyruvate [cytosol] → Pyruvate [cytosol] + D-fructose-1-phosphate [cytosol] | several | - | - | -
TRANS-RXN0-240.cp | BIOT [extracellular] ⇌ BIOT [cytosol] | several | - | - | -
Chloride/Proton Antiport | 2 Cl- [extracellular] + H+ [extracellular] ⇌ H+ [cytosol] + 2 Cl- [cytosol] | several | - | - | -
Rxnbwi-115367.Ce | Co2+ [extracellular] + H2O [extracellular] + ATP [cytosol] ⇌ ADP [cytosol] + Phosphate [cytosol] + H+ [cytosol] + Co2+ [cytosol] | several | - | - | -
Abc-Type Manganese Permease Complex | Mn2+ [extracellular] + H2O [extracellular] + ATP [cytosol] ⇌ Mn2+ [cytosol] + ADP [cytosol] + Phosphate [cytosol] + H+ [cytosol] | several | 3.6.3.35, 3.A.1.15.-, 7.2.2.c | - | -
Cotransport of L-phenylalanine and H+ | 2 L-Phenylalanine [extracellular] + 2 H+ [extracellular] ⇌ 2 L-Phenylalanine [cytosol] + 2 H+ [cytosol] | several | - | - | -
Cotransport of L-histidine and H+ | 2 L-Histidine [extracellular] + 2 H+ [extracellular] ⇌ 2 H+ [cytosol] + 2 L-Histidine [cytosol] | several | - | - | -
Cotransport of L-leucine and H+ | 2 L-Leucine [extracellular] + 2 H+ [extracellular] ⇌ 2 H+ [cytosol] + 2 L-Leucine [cytosol] | several | - | - | -
ATP phosphohydrolase (polar-amino-acid-importing) | L-Tyrosine [extracellular] + H2O [extracellular] + ATP [cytosol] → ADP [cytosol] + Phosphate [cytosol] + H+ [cytosol] + L-Tyrosine [cytosol] | several | 3.6.3.21 | - | -
Trans-Rxnbwi-115362.Ce.Maizeexp.Val_Val | L-Valine [extracellular] ⇌ L-Valine [cytosol] | several | - | - | -
Mannose-6-phosphate transport via phosphate antiport (periplasm) | D-mannose-6-phosphate [extracellular] + 2 Phosphate [extracellular] ⇌ 2 Phosphate [cytosol] + D-mannose-6-phosphate [cytosol] | several | - | - | -
MAN6P transport in/out via proton symport | D-mannose-6-phosphate [extracellular] + H+ [extracellular] ⇌ H+ [cytosol] + D-mannose-6-phosphate [cytosol] | several | - | - | -
sulfate transport via sodium symport | Sulfate [extracellular] + 2 Na+ [extracellular] ⇌ 2 Na+ [cytosol] + Sulfate [cytosol] | several | - | - | -
Pyridoxine active transporter | H2O [cytosol] + ATP [cytosol] + Pyridoxol [extracellular] → ADP [cytosol] + Phosphate [cytosol] + H+ [cytosol] + Pyridoxol [cytosol] | several | - | - | -
nitrite Reductase (Menaquinole-8, periplasm) | 3 Menaquinol 8 [extracellular] + H+ [extracellular] + Nitrite [extracellular] → 3 Menaquinone 8 [cytosol] + 2 H2O [cytosol] + NH3 [cytosol] | several | - | - | -
Trithionate Reductase | Trithionate [extracellular] + Menaquinol 8 [extracellular] ⇌ Sulfite [cytosol] + H2S2O3 [cytosol] + Menaquinone 8 [cytosol] | several | - | - | -
Light_rxn_1 | 2 NADPH [cytosol] + O2 [cytosol] + 14 H+ [cytosol] → 2 H2O [extracellular] + 2 NADP [cytosol] + 12 H+ [extracellular] | several | - | - | -
Nicotinamide Transport | Nicotinamide [extracellular] ⇌ Nicotinamide [cytosol] | several | - | - | -
inosine transport via diffusion (extracellular to periplasm) | Inosine [extracellular] ⇌ Inosine [cytosol] | several | - | - | -
Cotransport of L-methionine and H+ | 2 L-Methionine [extracellular] + 2 H+ [extracellular] ⇌ 2 L-Methionine [cytosol] + 2 H+ [cytosol] | several | - | - | -
Fructose transport via PEP:Pyr PTS (f6p generating) | Phosphoenolpyruvate [cytosol] + D-Fructose [extracellular] → Pyruvate [cytosol] + D-fructose-6-phosphate [cytosol] | several | - | - | -
magnesium transport in/out via permease (no H+) | Mg [extracellular] ⇌ Mg [cytosol] | several | 1.A.35.-.- | - | -
Riboflavin permease | Riboflavin [extracellular] ⇌ Riboflavin [cytosol] | several | - | - | -
calcium efflux  via ABC system | H2O [extracellular] + ATP [cytosol] + Ca2+ [extracellular] ⇌ ADP [cytosol] + Phosphate [cytosol] + Ca2+ [cytosol] + H+ [cytosol] | several | 3.6.3.-, 3.6.3.8, 7.2.2.h | - | -
deoxyuridine transport via diffusion (extracellular to periplasm) | Deoxyuridine [extracellular] ⇌ Deoxyuridine [cytosol] | several | - | - | -
Nitrite Transport In Via Proton Symport, Reversible | Nitrite [extracellular] + H+ [extracellular] ⇌ H+ [cytosol] + Nitrite [cytosol] | several | - | - | -
L-Isoleucine Transport In Via Sodium Symport | L-Isoleucine [extracellular] + Na+ [extracellular] ⇌ L-Isoleucine [cytosol] + Na+ [cytosol] | several | - | - | -
Cotransport of L-cysteine and H+ | 2 H+ [extracellular] + 2 L-Cysteine [extracellular] ⇌ 2 H+ [cytosol] + 2 L-Cysteine [cytosol] | several | - | - | -
L-threonine  via sodium symport (periplasm) | L-Threonine [extracellular] + Na+ [extracellular] ⇌ L-Threonine [cytosol] + Na+ [cytosol] | several | - | - | -
- | L-Glutamate [extracellular] + L-Proline [extracellular] ⇌ L-Glutamate [cytosol] + L-Proline [cytosol] | several | - | - | -
Asparagine/Na+ symporter | L-Asparagine [extracellular] + Na+ [extracellular] ⇌ L-Asparagine [cytosol] + Na+ [cytosol] | several | - | - | -
Cotransport of L-serine and H+ | 2 L-Serine [extracellular] + 2 H+ [extracellular] ⇌ 2 L-Serine [cytosol] + 2 H+ [cytosol] | several | - | - | -
D-Glucose Transport Via Pep:Pyr Pts | D-Glucose [extracellular] + Phosphoenolpyruvate [cytosol] → Pyruvate [cytosol] + D-glucose-6-phosphate [cytosol] | several | - | - | -
sodium independent glutamine/arginine exchange | L-Arginine [extracellular] + L-Glutamine [extracellular] ⇌ L-Arginine [cytosol] + L-Glutamine [cytosol] | several | - | - | -
Cotransport of L-alanine and H+ | 2 L-Alanine [extracellular] + 2 H+ [extracellular] ⇌ 2 L-Alanine [cytosol] + 2 H+ [cytosol] | several | - | - | -
Cotransport of L-glycine and H+ | 2 Glycine [extracellular] + 2 H+ [extracellular] ⇌ 2 Glycine [cytosol] + 2 H+ [cytosol] | several | - | - | -
L-Lysine Transport Out Via Proton Antiport Reversible | L-Lysine [extracellular] + H+ [extracellular] ⇌ L-Lysine [cytosol] + H+ [cytosol] | several | - | - | -
Aspartate:Na+ symporter | L-Aspartate [extracellular] + Na+ [extracellular] ⇌ L-Aspartate [cytosol] + Na+ [cytosol] | several | - | - | -

Subsystem: Transport